chlorophyll a biosynthesis II in an organism or community that the file does not name
Subsystem of Creole Potato Metabolic Model v1.3 - Criolla Colombia (oquinterol/GEMs-Phureja-Creole), a genome-scale metabolic model of an organism or community that the file does not name. It holds 3 reactions.
The model file names no subsystems; reactions are grouped by the subsystem or pathway that their identifiers have in BiGG, VMH, KEGG or MetaCyc, so a group may be only a fragment of its pathway.

1. RXN-7664, EC 1.3.1.-
   NADPH + H+ + GG-chl a <-> NADP + dihydroGG-chl a  (d0)

2. RXN-7665, EC 1.3.1.-
   NADPH + H+ + dihydroGG-chl a <-> NADP + tetrahydroGG-chl a  (d0)

3. RXN-7666, EC 1.3.1.-
   NADPH + H+ + tetrahydroGG-chl a <-> NADP + Chlorophyll a  (d0)